Pentose phosphate pathway in Dokdonia donghaensis DSW-1
Subsystem of KBase model GCF_001653755.1, a genome-scale metabolic model of Dokdonia donghaensis DSW-1. It holds 13 reactions and 13 genes.
The model file names no subsystems; reactions are grouped by the subsystem or pathway that their identifiers have in BiGG, VMH, KEGG or MetaCyc, so a group may be only a fragment of its pathway.

1. ATP:D-ribose 5-phosphotransferase (rxn00772_c0), EC 2.7.1.15
   ATP + D-Ribose <-> ADP + H+ + ribose-5-phosphate  (cytosol)
   Genes: I597_RS02905
   KEGG R01051

2. D-ribose-5-phosphate aldose-ketose-isomerase (rxn00777_c0), EC 5.3.1.6
   ribose-5-phosphate <-> D-Ribulose5-phosphate  (cytosol)
   Genes: I597_RS03035
   KEGG R01056

3. D-Ribulose-5-phosphate 3-epimerase (rxn01116_c0), EC 5.1.3.1
   D-Ribulose5-phosphate <-> D-Xylulose5-phosphate  (cytosol)
   Genes: I597_RS06795
   KEGG R01529

4. Sedoheptulose-7-phosphate:D-glyceraldehyde-3-phosphate glycolaldehyde transferase (rxn01200_c0), EC 2.2.1.1
   Glyceraldehyde3-phosphate + Sedoheptulose7-phosphate <-> ribose-5-phosphate + D-Xylulose5-phosphate  (cytosol)
   Genes: I597_RS07055 or I597_RS07060
   KEGG R01641

5. ATP:D-ribose-5-phosphate diphosphotransferase (rxn00770_c0), EC 2.7.6.1
   ATP + ribose-5-phosphate <-> AMP + H+ + PRPP  (cytosol)
   Genes: I597_RS02340
   KEGG R01049

6. ATP:2-dehydro-3-deoxy-D-gluconate 6-phosphotransferase (rxn01123_c0), EC 2.7.1.178, 2.7.1.45
   ATP + 2-keto-3-deoxygluconate <-> ADP + H+ + 2-Keto-3-deoxy-6-phosphogluconate  (cytosol)
   Genes: I597_RS04435
   KEGG R01541

7. 2-dehydro-3-deoxy-D-gluconate-6-phosphate D-glyceraldehyde-3-phosphate-lyase (rxn03884_c0), EC 4.1.2.-, 4.1.2.14
   2-Keto-3-deoxy-6-phosphogluconate <-> Pyruvate + Glyceraldehyde3-phosphate  (cytosol)
   Genes: I597_RS04430
   KEGG R05605

8. sedoheptulose-7-phosphate:D-glyceraldehyde-3-phosphate glyceronetransferase (rxn01333_c0), EC 2.2.1.2
   Glyceraldehyde3-phosphate + Sedoheptulose7-phosphate <-> D-fructose-6-phosphate + D-Erythrose4-phosphate  (cytosol)
   Genes: I597_RS11590
   KEGG R08575

9. Deoxyribokinase (rxn01987_c0), EC 2.7.1.15
   ADP + H+ + deoxyribose-5-phosphate <-> ATP + Thyminose  (cytosol)
   Genes: I597_RS02905
   KEGG R02750

10. ATP:D-Gluconate 6-phosphotransferase (rxn01275_c0), EC 2.7.1.12
   ATP + GLCN <-> ADP + H+ + 6-Phospho-D-gluconate  (cytosol)
   Genes: I597_RS09475
   KEGG R01737

11. 6-Phospho-D-gluconate:NADP+ 2-oxidoreductase (decarboxylating) (rxn01115_c0), EC 1.1.1.351, 1.1.1.44
   NADP + 6-Phospho-D-gluconate -> NADPH + CO2 + D-Ribulose5-phosphate  (cytosol)
   Genes: I597_RS08185
   KEGG R01528

12. beta-D-Glucose-6-phosphate:NADP+ 1-oxoreductase (rxn01975_c0), EC 1.1.1.49
   NADP + beta-D-Glucose 6-phosphate <-> NADPH + H+ + 6-phospho-D-glucono-1-5-lactone  (cytosol)
   Genes: I597_RS08190
   KEGG R02736

13. 6-Phospho-D-glucono-1,5-lactone lactonohydrolase (rxn01476_c0), EC 3.1.1.31
   H2O + 6-phospho-D-glucono-1-5-lactone -> H+ + 6-Phospho-D-gluconate  (cytosol)
   Genes: I597_RS08195
   KEGG R02035

Genes: I597_RS04430, I597_RS03035, I597_RS02905, I597_RS04435, I597_RS06795, I597_RS08195, I597_RS11590, I597_RS02340, I597_RS08185, I597_RS07055, I597_RS07060, I597_RS09475, I597_RS08190